Heme synthesis in Pseudomonas aeruginosa PACS2
Subsystem of AGORA2 Pseudomonas aeruginosa PACS2, a genome-scale metabolic model of Pseudomonas aeruginosa PACS2, version 2.01. It holds 9 reactions and 12 genes.
Reactions are grouped by the subsystem they have in other AGORA2 strains.

1. Ferrochelatase, Cytosol
   Fe2+ + Protoporphyrin → 2 H+ + Protoheme  (cytoplasm)
   Genes: A0K_RS03635
   MetaNetX MNXR70157

2. Heme O synthase, EC 2.5.1.-
   Farnesyl diphosphate + H2O + Protoheme → Heme O + Diphosphate  (cytoplasm)
   Genes: A0K_RS00585 or A0K_RS09555
   MetaNetX MNXR83103

3. glutamate-1-semialdehyde aminotransferase, EC 5.4.3.8
   L-Glutamate 1-semialdehyde ⇌ 5-Amino-4-oxopentanoate  (cytoplasm)
   Genes: A0K_RS24060
   MetaNetX MNXR2422

4. Porphobilinogen Synthase, EC 4.2.1.24
   2 5-Amino-4-oxopentanoate → 2 H2O + H+ + Porphobilinogen  (cytoplasm)
   Genes: A0K_RS28590
   Rhea 24067; KEGG R00036; MetaNetX MNXR103095

5. Hydroxymethylbilane Synthase, EC 2.5.1.61, 4.3.1.8
   H2O + 4 Porphobilinogen → Hydroxymethylbilane + 4 Ammonium  (cytoplasm)
   Genes: A0K_RS28680
   Rhea 13188; KEGG R00084; MetaNetX MNXR100658

6. Uroporphyrinogen-Iii Synthase, EC 4.2.1.75
   Hydroxymethylbilane → H2O + Uroporphyrinogen III  (cytoplasm)
   Genes: A0K_RS28675 or A0K_RS06810 or WP_009876011.1 or WP_009875981.1
   KEGG R03165; MetaNetX MNXR105139

7. Uroporphyrinogen Decarboxylase (Uroporphyrinogen Iii), EC 4.1.1.37
   4 H+ + Uroporphyrinogen III → 4 CO2 + Coproporphyrinogen III  (cytoplasm)
   Genes: A0K_RS27430
   KEGG R03197; MetaNetX MNXR105140

8. Coproporphyrinogen Oxidase (O2 Required), EC 1.3.3.3
   Coproporphyrinogen III + 2 H+ + O2 → 2 CO2 + 2 H2O + Protoporphyrinogen IX  (cytoplasm)
   Genes: A0K_RS00120
   Rhea 18260; KEGG R03220; MetaNetX MNXR96880

9. uroporphyrinogen decarboxylase (uroporphyrinogen I), EC 4.1.1.37
   UroporphyrinogenI + 4 H+ → 4 CO2 + Coproporphyrinogen I  (cytoplasm)
   Genes: A0K_RS27430
   MetaNetX MNXR5289

Genes: A0K_RS00120, A0K_RS03635, A0K_RS24060, A0K_RS00585, A0K_RS09555, A0K_RS28680, A0K_RS28590, A0K_RS28675, A0K_RS06810, WP_009876011.1, WP_009875981.1, A0K_RS27430